De Novo Triacylglycerol Biosynthesis TG(i-22:0/22:0/18:0) (SMP0041905, PW042809)

Organism: Homo sapiens
Category: Metabolic

Description:
A triglyceride (TG, triacylglycerol, TAG, or triacylglyceride) is an ester derived from glycerol and three fatty acids. Triglycerides are the main constituents of body fat in humans and other animals, as well as vegetable fat. They are also present in the blood to enable the bidirectional transference of adipose fat and blood glucose from the liver, and are a major component of human skin oils. (Wikipedia) De novo biosynthesis of triglycerides is also known as the phosphatidic acid pathway, and it is mainly associated with the liver and adipose tissue. All membrane-localized enzymes are coloured dark green in the image. First, dihydroxyacetone phosphate (or glycerone phosphate) from glycolysis is used by the cytosolic enzyme glycerol-3-phosphate dehydrogenase [NAD(+)] to synthesize sn-glycerol 3-phosphate. Second, the mitochondrial outer membrane enzyme glycerol-3-phosphate acyltransferase esterifies an acyl-group to the sn-1 position of sn-glycerol 3-phosphate to form 1-acyl-sn-glycerol 3-phosphate (lysophosphatidic acid or LPA). The next three steps are localized to the endoplasmic reticulum membrane. The enzyme 1-acyl-sn-glycerol-3-phosphate acyltransferase converts LPA into phosphatidic acid (1,2-diacyl-sn-glycerol 3-phosphate) by esterifying an acyl-group to the sn-2 position of the glycerol backbone. Next, magnesium-dependent phosphatidate phosphatase catalyzes the conversion of phosphatidic acid into diacylglycerol. Last, the enzyme diacylglycerol O-acyltransferase synthesizes triacylglycerol from diacylglycerol and a fatty acyl-CoA.

Proteins:
Glycerol-3-phosphate acyltransferase 1, mitochondrial (GPAM, Q9HCL2); Glycerol-3-phosphate dehydrogenase [NAD(+)], cytoplasmic (GPD1, P21695); 1-acyl-sn-glycerol-3-phosphate acyltransferase alpha (AGPAT1, Q99943); Diacylglycerol O-acyltransferase 1 (DGAT1, O75907); Phosphatidate phosphatase LPIN1 (LPIN1, Q14693)

Metabolites:
Coenzyme A; DG(i-22:0/22:0/0:0); Dihydroxyacetone phosphate; Docosanoyl-CoA; Glycerol 3-phosphate; Hydrogen Ion; Isodocosanoyl-CoA; LPA(i-22:0/0:0); NAD; NADH; PA(i-22:0/22:0); Phosphate; Stearoyl-CoA; TG(i-22:0/22:0/18:0); Water

Reactions and transport:
1. NADH + Dihydroxyacetone phosphate + Hydrogen Ion => NAD + Glycerol 3-phosphate; enzyme: Glycerol-3-phosphate dehydrogenase [NAD(+)], cytoplasmic (GPD1)
2. Isodocosanoyl-CoA + Glycerol 3-phosphate => Coenzyme A + LPA(i-22:0/0:0); enzyme: Glycerol-3-phosphate acyltransferase 1, mitochondrial (GPAM)
3. LPA(i-22:0/0:0) + Docosanoyl-CoA => Coenzyme A + PA(i-22:0/22:0); enzyme: 1-acyl-sn-glycerol-3-phosphate acyltransferase alpha (AGPAT1)
4. PA(i-22:0/22:0) + Water => Phosphate + DG(i-22:0/22:0/0:0); enzyme: Phosphatidate phosphatase LPIN1 (LPIN1)
5. Stearoyl-CoA + DG(i-22:0/22:0/0:0) => Coenzyme A + TG(i-22:0/22:0/18:0); enzyme: Diacylglycerol O-acyltransferase 1 (DGAT1)

Linked pathways:
Glycolysis via Dihydroxyacetone phosphate

References:
PMID 18238778, PMID 21873652, PMID 16214399, PMID 8944226, PMID 24549054, PMID 7772607, PMID 14702039, PMID 17974005